Formation and hydrolysis of cholesterol esters in Homo sapiens
Subsystem of m2GEM (ssbio/Alveolar-Macrophage), a genome-scale metabolic model of Homo sapiens. It holds 132 reactions and 4 genes.

1. Steryl-ester acylhydrolase, EC 3.1.1.13
   cholesterol-ester-myrist + H2O → cholesterol + H+ + myristic acid  (lysosome)
   Genes: LIPA or CEL

2. Steryl-ester acylhydrolase, EC 3.1.1.13
   cholesterol-ester-palm + H2O → cholesterol + H+ + palmitate  (lysosome)
   Genes: LIPA or CEL
   Evidence: PMID 11230747, 8112342

3. Steryl-ester acylhydrolase, EC 3.1.1.13
   cholesterol-ester-palmn + H2O → cholesterol + H+ + palmitolate  (lysosome)
   Genes: LIPA or CEL

4. Steryl-ester acylhydrolase, EC 3.1.1.13
   cholesterol-ester-stea + H2O → cholesterol + H+ + stearate  (lysosome)
   Genes: LIPA or CEL
   Evidence: PMID 11230747, 8112342

5. Steryl-ester acylhydrolase, EC 3.1.1.13
   cholesterol-ester-ol + H2O → cholesterol + H+ + oleate  (lysosome)
   Genes: LIPA or CEL
   Evidence: PMID 11230747, 8112342

6. Steryl-ester acylhydrolase, EC 3.1.1.13
   cholesterol-ester-cis-vac + H2O → cholesterol + cis-vaccenic acid + H+  (lysosome)
   Genes: LIPA or CEL

7. Steryl-ester acylhydrolase, EC 3.1.1.13
   cholesterol-ester-linolen + H2O → cholesterol + H+ + linolenate  (lysosome)
   Genes: LIPA or CEL

8. Steryl-ester acylhydrolase, EC 3.1.1.13
   cholesterol-ester-6,9,12,15-octa + H2O → cholesterol + H+ + stearidonic acid  (lysosome)
   Genes: LIPA or CEL

9. Steryl-ester acylhydrolase, EC 3.1.1.13
   cholesterol-ester-8,11,14,17-eico + H2O → cholesterol + H+ + omega-3-arachidonic acid  (lysosome)
   Genes: LIPA or CEL

10. Steryl-ester acylhydrolase, EC 3.1.1.13
   cholesterol-ester-5,8,11,14,17-eico + H2O → cholesterol + EPA + H+  (lysosome)
   Genes: LIPA or CEL

11. Steryl-ester acylhydrolase, EC 3.1.1.13
   cholesterol-ester-7,10,13,16,19-docosa + H2O → cholesterol + DPA + H+  (lysosome)
   Genes: LIPA or CEL

12. Steryl-ester acylhydrolase, EC 3.1.1.13
   cholesterol-ester-4,7,10,13,16,19-doco + H2O → cholesterol + DHA + H+  (lysosome)
   Genes: LIPA or CEL

13. Steryl-ester acylhydrolase, EC 3.1.1.13
   cholesterol-ester-lin + H2O → cholesterol + H+ + linoleate  (lysosome)
   Genes: LIPA or CEL
   Evidence: PMID 11230747, 8112342

14. Steryl-ester acylhydrolase, EC 3.1.1.13
   cholesterol-ester-gamma-lin + H2O → cholesterol + gamma-linolenate + H+  (lysosome)
   Genes: LIPA or CEL

15. Steryl-ester acylhydrolase, EC 3.1.1.13
   cholesterol-ester-dihomo-gamma + H2O → cholesterol + dihomo-gamma-linolenate + H+  (lysosome)
   Genes: LIPA or CEL

16. Steryl-ester acylhydrolase, EC 3.1.1.13
   cholesterol-ester-arach + H2O → arachidonate + cholesterol + H+  (lysosome)
   Genes: LIPA or CEL
   Evidence: PMID 11230747, 8112342

17. Steryl-ester acylhydrolase, EC 3.1.1.13
   cholesterol-ester-7,10,13,16-docosa + H2O → adrenic acid + cholesterol + H+  (lysosome)
   Genes: LIPA or CEL

18. Steryl-ester acylhydrolase, EC 3.1.1.13
   cholesterol-ester-4,7,10,13,16-docosa + H2O → (4Z,7Z,10Z,13Z,16Z)-DPA + cholesterol + H+  (lysosome)
   Genes: LIPA or CEL

19. Acyl-CoA:cholesterol O-acyltransferase, EC 2.3.1.26
   cholesterol + lauroyl-CoA → cholesterol-ester-laur + CoA  (endoplasmic reticulum)
   Genes: SOAT1 or SOAT2

20. Steryl-ester acylhydrolase, EC 3.1.1.13
   cholesterol-ester-laur + H2O → cholesterol + H+ + lauric acid  (endoplasmic reticulum)
   Genes: LIPA or CEL

21. Acyl-CoA:cholesterol O-acyltransferase, EC 2.3.1.26
   cholesterol + tridecanoyl-CoA → cholesterol-ester-tridec + CoA  (endoplasmic reticulum)
   Genes: SOAT1 or SOAT2

22. Steryl-ester acylhydrolase, EC 3.1.1.13
   cholesterol-ester-tridec + H2O → cholesterol + H+ + tridecylic acid  (endoplasmic reticulum)
   Genes: LIPA or CEL

23. Acyl-CoA:cholesterol O-acyltransferase, EC 2.3.1.26
   cholesterol + myristoyl-CoA → cholesterol-ester-myrist + CoA  (endoplasmic reticulum)
   Genes: SOAT1 or SOAT2

24. Steryl-ester acylhydrolase, EC 3.1.1.13
   cholesterol-ester-myrist + H2O → cholesterol + H+ + myristic acid  (endoplasmic reticulum)
   Genes: LIPA or CEL

25. Acyl-CoA:cholesterol O-acyltransferase, EC 2.3.1.26
   (9E)-tetradecenoyl-CoA + cholesterol → cholesterol-ester-9-tetrade + CoA  (endoplasmic reticulum)
   Genes: SOAT1 or SOAT2

26. Steryl-ester acylhydrolase, EC 3.1.1.13
   cholesterol-ester-9-tetrade + H2O → (9E)-tetradecenoic acid + cholesterol + H+  (endoplasmic reticulum)
   Genes: LIPA or CEL

27. Acyl-CoA:cholesterol O-acyltransferase, EC 2.3.1.26
   (7Z)-tetradecenoyl-CoA + cholesterol → cholesterol-ester-7-tetrade + CoA  (endoplasmic reticulum)
   Genes: SOAT1 or SOAT2

28. Steryl-ester acylhydrolase, EC 3.1.1.13
   cholesterol-ester-7-tetrade + H2O → (7Z)-tetradecenoic acid + cholesterol + H+  (endoplasmic reticulum)
   Genes: LIPA or CEL

29. Acyl-CoA:cholesterol O-acyltransferase, EC 2.3.1.26
   5-tetradecenoyl-CoA + cholesterol → cholesterol-ester-5-tetra + CoA  (endoplasmic reticulum)
   Genes: SOAT1 or SOAT2

30. Steryl-ester acylhydrolase, EC 3.1.1.13
   cholesterol-ester-5-tetra + H2O → cholesterol + H+ + physeteric acid  (endoplasmic reticulum)
   Genes: LIPA or CEL

31. Acyl-CoA:cholesterol O-acyltransferase, EC 2.3.1.26
   cholesterol + pentadecanoyl-CoA → cholesterol-ester-penta + CoA  (endoplasmic reticulum)
   Genes: SOAT1 or SOAT2

32. Steryl-ester acylhydrolase, EC 3.1.1.13
   cholesterol-ester-penta + H2O → cholesterol + H+ + pentadecylic acid  (endoplasmic reticulum)
   Genes: LIPA or CEL

33. Acyl-CoA:cholesterol O-acyltransferase, EC 2.3.1.26
   cholesterol + palmitoyl-CoA → cholesterol-ester-palm + CoA  (endoplasmic reticulum)
   Genes: SOAT1 or SOAT2
   Evidence: PMID 2760547, 7822296, 9242919

34. Steryl-ester acylhydrolase, EC 3.1.1.13
   cholesterol-ester-palm + H2O → cholesterol + H+ + palmitate  (endoplasmic reticulum)
   Genes: LIPA or CEL
   Evidence: PMID 11230747, 8112342

35. Acyl-CoA:cholesterol O-acyltransferase, EC 2.3.1.26
   7-hexadecenoyl-CoA + cholesterol → cholesterol-ester-7-hexa + CoA  (endoplasmic reticulum)
   Genes: SOAT1 or SOAT2

36. Steryl-ester acylhydrolase, EC 3.1.1.13
   cholesterol-ester-7-hexa + H2O → 7-palmitoleic acid + cholesterol + H+  (endoplasmic reticulum)
   Genes: LIPA or CEL

37. Acyl-CoA:cholesterol O-acyltransferase, EC 2.3.1.26
   cholesterol + palmitoleoyl-CoA → cholesterol-ester-palmn + CoA  (endoplasmic reticulum)
   Genes: SOAT1 or SOAT2
   Evidence: PMID 2760547, 7822296, 9242919

38. Steryl-ester acylhydrolase, EC 3.1.1.13
   cholesterol-ester-palmn + H2O → cholesterol + H+ + palmitolate  (endoplasmic reticulum)
   Genes: LIPA or CEL
   Evidence: PMID 11230747, 8112342

39. Acyl-CoA:cholesterol O-acyltransferase, EC 2.3.1.26
   cholesterol + heptadecanoyl-CoA → cholesterol-ester-hepta + CoA  (endoplasmic reticulum)
   Genes: SOAT1 or SOAT2

40. Steryl-ester acylhydrolase, EC 3.1.1.13
   cholesterol-ester-hepta + H2O → cholesterol + H+ + margaric acid  (endoplasmic reticulum)
   Genes: LIPA or CEL

41. Acyl-CoA:cholesterol O-acyltransferase, EC 2.3.1.26
   (10Z)-heptadecenoyl-CoA + cholesterol → cholesterol-ester-10-hepta + CoA  (endoplasmic reticulum)
   Genes: SOAT1 or SOAT2

42. Steryl-ester acylhydrolase, EC 3.1.1.13
   cholesterol-ester-10-hepta + H2O → (10Z)-heptadecenoic acid + cholesterol + H+  (endoplasmic reticulum)
   Genes: LIPA or CEL

43. Acyl-CoA:cholesterol O-acyltransferase, EC 2.3.1.26
   9-heptadecenoyl-CoA + cholesterol → cholesterol-ester-9-heptade + CoA  (endoplasmic reticulum)
   Genes: SOAT1 or SOAT2

44. Steryl-ester acylhydrolase, EC 3.1.1.13
   cholesterol-ester-9-heptade + H2O → 9-heptadecylenic acid + cholesterol + H+  (endoplasmic reticulum)
   Genes: LIPA or CEL

45. Acyl-CoA:cholesterol O-acyltransferase, EC 2.3.1.26
   cholesterol + stearoyl-CoA → cholesterol-ester-stea + CoA  (endoplasmic reticulum)
   Genes: SOAT1 or SOAT2
   Evidence: PMID 2760547, 7822296, 9242919

46. Steryl-ester acylhydrolase, EC 3.1.1.13
   cholesterol-ester-stea + H2O → cholesterol + H+ + stearate  (endoplasmic reticulum)
   Genes: LIPA or CEL
   Evidence: PMID 11230747, 8112342

47. Acyl-CoA:cholesterol O-acyltransferase, EC 2.3.1.26
   (13Z)-octadecenoyl-CoA + cholesterol → cholesterol-ester-13-octade + CoA  (endoplasmic reticulum)
   Genes: SOAT1 or SOAT2

48. Steryl-ester acylhydrolase, EC 3.1.1.13
   cholesterol-ester-13-octade + H2O → (13Z)-octadecenoic acid + cholesterol + H+  (endoplasmic reticulum)
   Genes: LIPA or CEL

49. Acyl-CoA:cholesterol O-acyltransferase, EC 2.3.1.26
   cholesterol + cis-vaccenoyl-CoA → cholesterol-ester-cis-vac + CoA  (endoplasmic reticulum)
   Genes: SOAT1 or SOAT2

50. Steryl-ester acylhydrolase, EC 3.1.1.13
   cholesterol-ester-cis-vac + H2O → cholesterol + cis-vaccenic acid + H+  (endoplasmic reticulum)
   Genes: LIPA or CEL

51. Acyl-CoA:cholesterol O-acyltransferase, EC 2.3.1.26
   cholesterol + oleoyl-CoA → cholesterol-ester-ol + CoA  (endoplasmic reticulum)
   Genes: SOAT1 or SOAT2
   Evidence: PMID 2760547, 7822296, 9242919

52. Steryl-ester acylhydrolase, EC 3.1.1.13
   cholesterol-ester-ol + H2O → cholesterol + H+ + oleate  (endoplasmic reticulum)
   Genes: LIPA or CEL
   Evidence: PMID 11230747, 8112342

53. Acyl-CoA:cholesterol O-acyltransferase, EC 2.3.1.26
   (9E)-octadecenoyl-CoA + cholesterol → cholesterol-ester-9-octa + CoA  (endoplasmic reticulum)
   Genes: SOAT1 or SOAT2

54. Steryl-ester acylhydrolase, EC 3.1.1.13
   cholesterol-ester-9-octa + H2O → cholesterol + elaidate + H+  (endoplasmic reticulum)
   Genes: LIPA or CEL

55. Acyl-CoA:cholesterol O-acyltransferase, EC 2.3.1.26
   (7Z)-octadecenoyl-CoA + cholesterol → cholesterol-ester-7-octade + CoA  (endoplasmic reticulum)
   Genes: SOAT1 or SOAT2

56. Acyl-CoA:cholesterol O-acyltransferase, EC 2.3.1.26
   (6Z,9Z)-octadecadienoyl-CoA + cholesterol → cholesterol-ester-6,9-octa + CoA  (endoplasmic reticulum)
   Genes: SOAT1 or SOAT2

57. Steryl-ester acylhydrolase, EC 3.1.1.13
   cholesterol-ester-6,9-octa + H2O → (6Z,9Z)-octadecadienoic acid + cholesterol + H+  (endoplasmic reticulum)
   Genes: LIPA or CEL

58. Acyl-CoA:cholesterol O-acyltransferase, EC 2.3.1.26
   cholesterol + nonadecanoyl-CoA → cholesterol-ester-nanode + CoA  (endoplasmic reticulum)
   Genes: SOAT1 or SOAT2

59. Steryl-ester acylhydrolase, EC 3.1.1.13
   cholesterol-ester-nanode + H2O → cholesterol + H+ + nonadecylic acid  (endoplasmic reticulum)
   Genes: LIPA or CEL

60. Acyl-CoA:cholesterol O-acyltransferase, EC 2.3.1.26
   cholesterol + eicosanoyl-CoA → cholesterol-ester-eico + CoA  (endoplasmic reticulum)
   Genes: SOAT1 or SOAT2

61. Steryl-ester acylhydrolase, EC 3.1.1.13
   cholesterol-ester-eico + H2O → cholesterol + eicosanoate + H+  (endoplasmic reticulum)
   Genes: LIPA or CEL

62. Acyl-CoA:cholesterol O-acyltransferase, EC 2.3.1.26
   (13Z)-eicosenoyl-CoA + cholesterol → cholesterol-ester-13-eicose + CoA  (endoplasmic reticulum)
   Genes: SOAT1 or SOAT2

63. Steryl-ester acylhydrolase, EC 3.1.1.13
   cholesterol-ester-13-eicose + H2O → (13Z)-eicosenoic acid + cholesterol + H+  (endoplasmic reticulum)
   Genes: LIPA or CEL

64. Acyl-CoA:cholesterol O-acyltransferase, EC 2.3.1.26
   (11Z)-eicosenoyl-CoA + cholesterol → cholesterol-ester-11-eico + CoA  (endoplasmic reticulum)
   Genes: SOAT1 or SOAT2

65. Steryl-ester acylhydrolase, EC 3.1.1.13
   cholesterol-ester-11-eico + H2O → cholesterol + cis-gondoic acid + H+  (endoplasmic reticulum)
   Genes: LIPA or CEL

66. Acyl-CoA:cholesterol O-acyltransferase, EC 2.3.1.26
   9-eicosenoyl-CoA + cholesterol → cholesterol-ester-9-eicose + CoA  (endoplasmic reticulum)
   Genes: SOAT1 or SOAT2

67. Steryl-ester acylhydrolase, EC 3.1.1.13
   cholesterol-ester-9-eicose + H2O → 9-eicosenoic acid + cholesterol + H+  (endoplasmic reticulum)
   Genes: LIPA or CEL

68. Acyl-CoA:cholesterol O-acyltransferase, EC 2.3.1.26
   (8Z,11Z)-eicosadienoyl-CoA + cholesterol → cholesterol-ester-8,11-eico + CoA  (endoplasmic reticulum)
   Genes: SOAT1 or SOAT2

69. Steryl-ester acylhydrolase, EC 3.1.1.13
   cholesterol-ester-8,11-eico + H2O → 8,11-eicosadienoic acid + cholesterol + H+  (endoplasmic reticulum)
   Genes: LIPA or CEL

70. Acyl-CoA:cholesterol O-acyltransferase, EC 2.3.1.26
   (5Z,8Z,11Z)-eicosatrienoyl-CoA + cholesterol → cholesterol-ester-5,8,11-eico + CoA  (endoplasmic reticulum)
   Genes: SOAT1 or SOAT2

71. Steryl-ester acylhydrolase, EC 3.1.1.13
   cholesterol-ester-5,8,11-eico + H2O → cholesterol + H+ + mead acid  (endoplasmic reticulum)
   Genes: LIPA or CEL

72. Acyl-CoA:cholesterol O-acyltransferase, EC 2.3.1.26
   cholesterol + heneicosanoyl-CoA → cholesterol-ester-heneico + CoA  (endoplasmic reticulum)
   Genes: SOAT1 or SOAT2

73. Steryl-ester acylhydrolase, EC 3.1.1.13
   cholesterol-ester-heneico + H2O → cholesterol + H+ + heneicosanoic acid  (endoplasmic reticulum)
   Genes: LIPA or CEL

74. Acyl-CoA:cholesterol O-acyltransferase, EC 2.3.1.26
   cholesterol + docosanoyl-CoA → cholesterol-ester-docosa + CoA  (endoplasmic reticulum)
   Genes: SOAT1 or SOAT2

75. Steryl-ester acylhydrolase, EC 3.1.1.13
   cholesterol-ester-docosa + H2O → behenic acid + cholesterol + H+  (endoplasmic reticulum)
   Genes: LIPA or CEL

76. Acyl-CoA:cholesterol O-acyltransferase, EC 2.3.1.26
   (13Z)-docosenoyl-CoA + cholesterol → cholesterol-ester-13-docose + CoA  (endoplasmic reticulum)
   Genes: SOAT1 or SOAT2

77. Steryl-ester acylhydrolase, EC 3.1.1.13
   cholesterol-ester-13-docose + H2O → cholesterol + cis-erucic acid + H+  (endoplasmic reticulum)
   Genes: LIPA or CEL

78. Acyl-CoA:cholesterol O-acyltransferase, EC 2.3.1.26
   (11Z)-docosenoyl-CoA + cholesterol → cholesterol-ester-11-docose + CoA  (endoplasmic reticulum)
   Genes: SOAT1 or SOAT2

79. Steryl-ester acylhydrolase, EC 3.1.1.13
   cholesterol-ester-11-docose + H2O → cholesterol + cis-cetoleic acid + H+  (endoplasmic reticulum)
   Genes: LIPA or CEL

80. Acyl-CoA:cholesterol O-acyltransferase, EC 2.3.1.26
   cholesterol + tricosanoyl-CoA → cholesterol-ester-trico + CoA  (endoplasmic reticulum)
   Genes: SOAT1 or SOAT2

81. Steryl-ester acylhydrolase, EC 3.1.1.13
   cholesterol-ester-trico + H2O → cholesterol + H+ + tricosanoic acid  (endoplasmic reticulum)
   Genes: LIPA or CEL

82. Acyl-CoA:cholesterol O-acyltransferase, EC 2.3.1.26
   cholesterol + tetracosanoyl-CoA → cholesterol-ester-tetraco + CoA  (endoplasmic reticulum)
   Genes: SOAT1 or SOAT2

83. Steryl-ester acylhydrolase, EC 3.1.1.13
   cholesterol-ester-tetraco + H2O → cholesterol + H+ + lignocerate  (endoplasmic reticulum)
   Genes: LIPA or CEL

84. Acyl-CoA:cholesterol O-acyltransferase, EC 2.3.1.26
   (15Z)-tetracosenoyl-CoA + cholesterol → cholesterol-ester-15-tetra + CoA  (endoplasmic reticulum)
   Genes: SOAT1 or SOAT2

85. Steryl-ester acylhydrolase, EC 3.1.1.13
   cholesterol-ester-15-tetra + H2O → cholesterol + H+ + nervonic acid  (endoplasmic reticulum)
   Genes: LIPA or CEL

86. Acyl-CoA:cholesterol O-acyltransferase, EC 2.3.1.26
   cholesterol + hexacosanoyl-CoA → cholesterol-ester-hexacosa + CoA  (endoplasmic reticulum)
   Genes: SOAT1 or SOAT2

87. Steryl-ester acylhydrolase, EC 3.1.1.13
   cholesterol-ester-hexacosa + H2O → cerotic acid + cholesterol + H+  (endoplasmic reticulum)
   Genes: LIPA or CEL

88. Acyl-CoA:cholesterol O-acyltransferase, EC 2.3.1.26
   cholesterol + hexacosenoyl-CoA → cholesterol-ester-hexecose + CoA  (endoplasmic reticulum)
   Genes: SOAT1 or SOAT2

89. Steryl-ester acylhydrolase, EC 3.1.1.13
   cholesterol-ester-hexecose + H2O → cholesterol + H+ + ximenic acid  (endoplasmic reticulum)
   Genes: LIPA or CEL

90. Acyl-CoA:cholesterol O-acyltransferase, EC 2.3.1.26
   cholesterol + linolenoyl-CoA → cholesterol-ester-linolen + CoA  (endoplasmic reticulum)
   Genes: SOAT1 or SOAT2
   Evidence: PMID 2760547, 7822296, 9242919

91. Steryl-ester acylhydrolase, EC 3.1.1.13
   cholesterol-ester-linolen + H2O → cholesterol + H+ + linolenate  (endoplasmic reticulum)
   Genes: LIPA or CEL
   Evidence: PMID 11230747, 8112342

92. Acyl-CoA:cholesterol O-acyltransferase, EC 2.3.1.26
   (6Z,9Z,12Z,15Z)-octadecatetraenoyl-CoA + cholesterol → cholesterol-ester-6,9,12,15-octa + CoA  (endoplasmic reticulum)
   Genes: SOAT1 or SOAT2

93. Steryl-ester acylhydrolase, EC 3.1.1.13
   cholesterol-ester-6,9,12,15-octa + H2O → cholesterol + H+ + stearidonic acid  (endoplasmic reticulum)
   Genes: LIPA or CEL

94. Acyl-CoA:cholesterol O-acyltransferase, EC 2.3.1.26
   (8Z,11Z,14Z,17Z)-eicosatetraenoyl-CoA + cholesterol → cholesterol-ester-8,11,14,17-eico + CoA  (endoplasmic reticulum)
   Genes: SOAT1 or SOAT2

95. Steryl-ester acylhydrolase, EC 3.1.1.13
   cholesterol-ester-8,11,14,17-eico + H2O → cholesterol + H+ + omega-3-arachidonic acid  (endoplasmic reticulum)
   Genes: LIPA or CEL

96. Acyl-CoA:cholesterol O-acyltransferase, EC 2.3.1.26
   (5Z,8Z,11Z,14Z,17Z)-eicosapentaenoyl-CoA + cholesterol → cholesterol-ester-5,8,11,14,17-eico + CoA  (endoplasmic reticulum)
   Genes: SOAT1 or SOAT2

97. Steryl-ester acylhydrolase, EC 3.1.1.13
   cholesterol-ester-5,8,11,14,17-eico + H2O → cholesterol + EPA + H+  (endoplasmic reticulum)
   Genes: LIPA or CEL

98. Acyl-CoA:cholesterol O-acyltransferase, EC 2.3.1.26
   (7Z,10Z,13Z,16Z,19Z)-docosapentaenoyl-CoA + cholesterol → cholesterol-ester-7,10,13,16,19-docosa + CoA  (endoplasmic reticulum)
   Genes: SOAT1 or SOAT2

99. Steryl-ester acylhydrolase, EC 3.1.1.13
   cholesterol-ester-7,10,13,16,19-docosa + H2O → cholesterol + DPA + H+  (endoplasmic reticulum)
   Genes: LIPA or CEL

100. Acyl-CoA:cholesterol O-acyltransferase, EC 2.3.1.26
   (9Z,12Z,15Z,18Z,21Z)-tetracosapentaenoyl-CoA + cholesterol → cholesterol-ester-9,12,15,18,21-tetra + CoA  (endoplasmic reticulum)
   Genes: SOAT1 or SOAT2

101. Steryl-ester acylhydrolase, EC 3.1.1.13
   cholesterol-ester-9,12,15,18,21-tetra + H2O → (9Z,12Z,15Z,18Z,21Z)-TPA + cholesterol + H+  (endoplasmic reticulum)
   Genes: LIPA or CEL

102. Acyl-CoA:cholesterol O-acyltransferase, EC 2.3.1.26
   (6Z,9Z,12Z,15Z,18Z,21Z)-tetracosahexaenoyl-CoA + cholesterol → cholesterol-ester-6,9,12,15,18,21-tetra + CoA  (endoplasmic reticulum)
   Genes: SOAT1 or SOAT2

103. Steryl-ester acylhydrolase, EC 3.1.1.13
   cholesterol-ester-6,9,12,15,18,21-tetra + H2O → (6Z,9Z,12Z,15Z,18Z,21Z)-THA + cholesterol + H+  (endoplasmic reticulum)
   Genes: LIPA or CEL

104. Acyl-CoA:cholesterol O-acyltransferase, EC 2.3.1.26
   (4Z,7Z,10Z,13Z,16Z,19Z)-docosahexaenoyl-CoA + cholesterol → cholesterol-ester-4,7,10,13,16,19-doco + CoA  (endoplasmic reticulum)
   Genes: SOAT1 or SOAT2

105. Steryl-ester acylhydrolase, EC 3.1.1.13
   cholesterol-ester-4,7,10,13,16,19-doco + H2O → cholesterol + DHA + H+  (endoplasmic reticulum)
   Genes: LIPA or CEL

106. Acyl-CoA:cholesterol O-acyltransferase, EC 2.3.1.26
   (11Z,14Z,17Z)-eicosatrienoyl-CoA + cholesterol → cholesterol-ester-11,14,17-eico + CoA  (endoplasmic reticulum)
   Genes: SOAT1 or SOAT2

107. Steryl-ester acylhydrolase, EC 3.1.1.13
   cholesterol-ester-11,14,17-eico + H2O → (11Z,14Z,17Z)-eicosatrienoic acid + cholesterol + H+  (endoplasmic reticulum)
   Genes: LIPA or CEL

108. Acyl-CoA:cholesterol O-acyltransferase, EC 2.3.1.26
   13,16,19-docosatrienoyl-CoA + cholesterol → cholesterol-ester-13,16,19-doco + CoA  (endoplasmic reticulum)
   Genes: SOAT1 or SOAT2

109. Steryl-ester acylhydrolase, EC 3.1.1.13
   cholesterol-ester-13,16,19-doco + H2O → 13,16,19-docosatrienoic acid + cholesterol + H+  (endoplasmic reticulum)
   Genes: LIPA or CEL

110. Acyl-CoA:cholesterol O-acyltransferase, EC 2.3.1.26
   10,13,16,19-docosatetraenoyl-CoA + cholesterol → cholesterol-ester-10,13,16,19-docosa + CoA  (endoplasmic reticulum)
   Genes: SOAT1 or SOAT2

111. Acyl-CoA:cholesterol O-acyltransferase, EC 2.3.1.26
   12,15,18,21-tetracosatetraenoyl-CoA + cholesterol → cholesterol-ester-12,15,18,21-tetracosa + CoA  (endoplasmic reticulum)
   Genes: SOAT1 or SOAT2

112. Acyl-CoA:cholesterol O-acyltransferase, EC 2.3.1.26
   cholesterol + linoleoyl-CoA → cholesterol-ester-lin + CoA  (endoplasmic reticulum)
   Genes: SOAT1 or SOAT2
   Evidence: PMID 2760547, 7822296, 9242919

113. Steryl-ester acylhydrolase, EC 3.1.1.13
   cholesterol-ester-lin + H2O → cholesterol + H+ + linoleate  (endoplasmic reticulum)
   Genes: LIPA or CEL
   Evidence: PMID 11230747, 8112342

114. Acyl-CoA:cholesterol O-acyltransferase, EC 2.3.1.26
   cholesterol + gamma-linolenoyl-CoA → cholesterol-ester-gamma-lin + CoA  (endoplasmic reticulum)
   Genes: SOAT1 or SOAT2
   Evidence: PMID 2760547, 7822296, 9242919

115. Steryl-ester acylhydrolase, EC 3.1.1.13
   cholesterol-ester-gamma-lin + H2O → cholesterol + gamma-linolenate + H+  (endoplasmic reticulum)
   Genes: LIPA or CEL
   Evidence: PMID 11230747, 8112342

116. Acyl-CoA:cholesterol O-acyltransferase, EC 2.3.1.26
   cholesterol + dihomo-gamma-linolenoyl-CoA → cholesterol-ester-dihomo-gamma + CoA  (endoplasmic reticulum)
   Genes: SOAT1 or SOAT2

117. Steryl-ester acylhydrolase, EC 3.1.1.13
   cholesterol-ester-dihomo-gamma + H2O → cholesterol + dihomo-gamma-linolenate + H+  (endoplasmic reticulum)
   Genes: LIPA or CEL

118. Acyl-CoA:cholesterol O-acyltransferase, EC 2.3.1.26
   arachidonyl-CoA + cholesterol → cholesterol-ester-arach + CoA  (endoplasmic reticulum)
   Genes: SOAT1 or SOAT2
   Evidence: PMID 2760547, 7822296, 9242919

119. Steryl-ester acylhydrolase, EC 3.1.1.13
   cholesterol-ester-arach + H2O → arachidonate + cholesterol + H+  (endoplasmic reticulum)
   Genes: LIPA or CEL
   Evidence: PMID 11230747, 8112342

120. Acyl-CoA:cholesterol O-acyltransferase, EC 2.3.1.26
   (7Z,10Z,13Z,16Z)-docosatetraenoyl-CoA + cholesterol → cholesterol-ester-7,10,13,16-docosa + CoA  (endoplasmic reticulum)
   Genes: SOAT1 or SOAT2

121. Steryl-ester acylhydrolase, EC 3.1.1.13
   cholesterol-ester-7,10,13,16-docosa + H2O → adrenic acid + cholesterol + H+  (endoplasmic reticulum)
   Genes: LIPA or CEL

122. Acyl-CoA:cholesterol O-acyltransferase, EC 2.3.1.26
   (9Z,12Z,15Z,18Z)-tetracosatetraenoyl-CoA + cholesterol → cholesterol-ester-9,12,15,18-tetraco + CoA  (endoplasmic reticulum)
   Genes: SOAT1 or SOAT2

123. Steryl-ester acylhydrolase, EC 3.1.1.13
   cholesterol-ester-9,12,15,18-tetraco + H2O → (9Z,12Z,15Z,18Z)-TTA + cholesterol + H+  (endoplasmic reticulum)
   Genes: LIPA or CEL

124. Acyl-CoA:cholesterol O-acyltransferase, EC 2.3.1.26
   (6Z,9Z,12Z,15Z,18Z)-tetracosapentaenoyl-CoA + cholesterol → cholesterol-ester-6,9,12,15,18-tetraco + CoA  (endoplasmic reticulum)
   Genes: SOAT1 or SOAT2

125. Steryl-ester acylhydrolase, EC 3.1.1.13
   cholesterol-ester-6,9,12,15,18-tetraco + H2O → (6Z,9Z,12Z,15Z,18Z)-TPA + cholesterol + H+  (endoplasmic reticulum)
   Genes: LIPA or CEL

126. Acyl-CoA:cholesterol O-acyltransferase, EC 2.3.1.26
   (4Z,7Z,10Z,13Z,16Z)-docosapentaenoyl-CoA + cholesterol → cholesterol-ester-4,7,10,13,16-docosa + CoA  (endoplasmic reticulum)
   Genes: SOAT1 or SOAT2

127. Steryl-ester acylhydrolase, EC 3.1.1.13
   cholesterol-ester-4,7,10,13,16-docosa + H2O → (4Z,7Z,10Z,13Z,16Z)-DPA + cholesterol + H+  (endoplasmic reticulum)
   Genes: LIPA or CEL

128. Acyl-CoA:cholesterol O-acyltransferase, EC 2.3.1.26
   (11Z,14Z)-eicosadienoyl-CoA + cholesterol → cholesterol-ester-11,14-eicosa + CoA  (endoplasmic reticulum)
   Genes: SOAT1 or SOAT2

129. Steryl-ester acylhydrolase, EC 3.1.1.13
   cholesterol-ester-11,14-eicosa + H2O → (11Z,14Z)-eicosadienoic acid + cholesterol + H+  (endoplasmic reticulum)
   Genes: LIPA or CEL

130. Acyl-CoA:cholesterol O-acyltransferase, EC 2.3.1.26
   (13Z,16Z)-docosadienoyl-CoA + cholesterol → cholesterol-ester-13,16-docosa + CoA  (endoplasmic reticulum)
   Genes: SOAT1 or SOAT2

131. Steryl-ester acylhydrolase, EC 3.1.1.13
   cholesterol-ester-13,16-docosa + H2O → (13Z,16Z)-docosadienoic acid + cholesterol + H+  (endoplasmic reticulum)
   Genes: LIPA or CEL

132. Acyl-CoA:cholesterol O-acyltransferase, EC 2.3.1.26
   10,13,16-docosatrienoyl-CoA + cholesterol → cholesterol-ester-10,13,16-docosa + CoA  (endoplasmic reticulum)
   Genes: SOAT1 or SOAT2